Model Exported from COBRA Toolbox (emilpaulitz/PCM): Pyruvate metabolism
Organism: Arabidopsis thaliana
19 reactions and 20 genes.

- Nicotinamide adenine dinucleotide phosphate + Malate → Nicotinamide adenine dinucleotide phosphate - reduced + CO2, carbon dioxide + Pyruvate in the chloroplast. (S)-Malate:NADP+ oxidoreductase(oxaloacetate-decarboxylating) (EC 1.1.1.40), encoded by EZV62_003771 or lcl_VAHF01000005.1_prot_TXG61457.1_745 or lcl_VAHF01000005.1_prot_TXG61979.1_1267.
- 2 Pyruvate + H+, proton → CO2, carbon dioxide + 2-Acetolactate in the chloroplast. pyruvate:pyruvate acetaldehydetransferase (decarboxylating); (EC 2.2.1.6), encoded by EZV62_024303 or lcl_VAHF01000011.1_prot_TXG51779.1_1621.
- H2O, water + Adenosine 5-triphosphate + Pyruvate → Orthophosphate + Adenosine 5-monophosphate + Phosphoenolpyruvate + 2 H+, proton in the chloroplast. ATP:pyruvate,water phosphotransferase (EC 2.7.9.2), encoded by GRMZM2G412611_T01.CDS. Evidence and GPR from Uniprot or BRENDA
- Coenzyme A + Acetyl adenylate ⇌ Adenosine 5-monophosphate + [FA0705] CoA 2:0 [Acetyl coenzyme A] + 2 H+, proton in the chloroplast. acetyl adenylate:CoA acetyltransferase (EC 6.2.1.1), encoded by lcl_VAHF01000009.1_prot_TXG54993.1_1480.
- H2O, water + [FA0705] CoA 2:0 [Acetyl coenzyme A] + 3-Methyl-2-oxobutanoate → Coenzyme A + H+, proton + alpha-Isopropylmalate in the chloroplast. acetyl-CoA:3-methyl-2-oxobutanoate C-acetyltransferase (thioester-hydrolysing, carboxymethyl-forming); (EC 2.3.3.13), encoded by EZV62_001468 or EZV62_015955 or lcl_VAHF01000001.1_prot_TXG72889.1_1468 or lcl_VAHF01000007.1_prot_TXG58126.1_670.
- Oxaloacetate + H+, proton → CO2, carbon dioxide + Pyruvate in the chloroplast. oxaloacetate carboxy-lyase (pyruvate-forming) (EC 1.1.1.38, 1.1.1.40, 4.1.1.112), encoded by lcl_VAHF01000005.1_prot_TXG61457.1_745 or lcl_VAHF01000005.1_prot_TXG61979.1_1267.
- Adenosine 5-triphosphate + Pyruvate + Bicarbonate → Adenosine 5-diphosphate + Orthophosphate + Oxaloacetate + H+, proton in the chloroplast. pyruvate:carbon-dioxide ligase (ADP-forming) (EC 6.4.1.1), encoded by Potri.010G183200 or Potri.008G074100. Evidence and GPR from Uniprot or BRENDA
- Nicotinamide adenine dinucleotide phosphate + Malate ⇌ Nicotinamide adenine dinucleotide phosphate - reduced + Oxaloacetate + H+, proton in the chloroplast. (S)-malate:NADP+ oxidoreductase (EC 1.1.1.82), encoded by EZV62_025289 or lcl_VAHF01000012.1_prot_TXG49414.1_948.
- Orthophosphate + Oxaloacetate + H+, proton → H2O, water + CO2, carbon dioxide + Phosphoenolpyruvate in the chloroplast. phosphate:oxaloacetate carboxy-lyase (adding phosphate;phosphoenolpyruvate-forming) (EC 4.1.1.31), no gene assigned. Imported from aragem model, gpr from Uniprot
- H2O, water + Nicotinamide adenine dinucleotide + Acetaldehyde → Nicotinamide adenine dinucleotide - reduced + Acetate + 2 H+, proton in the chloroplast. acetaldehyde:NAD+ oxidoreductase (EC 1.2.1.3, 1.2.1.5), encoded by ALDH3I1. Imported from aragem model, gpr from Uniprot
- Adenosine 5-triphosphate + Acetate + 2 H+, proton ⇌ Diphosphate, Pyrophosphate + Acetyl adenylate in the chloroplast. ATP:acetate adenylyltransferase (EC 6.2.1.1), encoded by lcl_VAHF01000009.1_prot_TXG54993.1_1480.
- (R)-S-Lactoylglutathione ⇌ Glutathione + H+, proton + Methylglyoxal in the chloroplast. (R)-S-Lactoylglutathione methylglyoxal-lyase (isomerizing) (EC 4.4.1.5), encoded by AT1G67280.
- Nicotinamide adenine dinucleotide + Coenzyme A + Acetaldehyde ⇌ Nicotinamide adenine dinucleotide - reduced + [FA0705] CoA 2:0 [Acetyl coenzyme A] + H+, proton in the chloroplast. acetaldehyde:NAD+ oxidoreductase (CoA-acetylating) (EC 1.2.1.10), no gene assigned. Imported from aragem model, gpr from Uniprot
- H2O, water + Nicotinamide adenine dinucleotide + Methylglyoxal → Nicotinamide adenine dinucleotide - reduced + Pyruvate + 2 H+, proton in the chloroplast. pyruvaldehyde:NAD+ oxidoreductase; (EC 1.2.1.22, 1.2.1.23), encoded by GRMZM2G060800_T02.CDS or GRMZM2G060800_T01.CDS. Evidence and GPR from Uniprot or BRENDA
- H2O, water + Nicotinamide adenine dinucleotide phosphate + Methylglyoxal → Nicotinamide adenine dinucleotide phosphate - reduced + Pyruvate + 2 H+, proton in the chloroplast. 2-oxopropanal:NADP+ oxidoreductase (EC 1.2.1.49), encoded by GRMZM2G060800_T02.CDS or GRMZM2G060800_T01.CDS. Evidence and GPR from Uniprot or BRENDA
- H2O, water + Nicotinamide adenine dinucleotide phosphate + Acetaldehyde → Nicotinamide adenine dinucleotide phosphate - reduced + Acetate + 2 H+, proton in the chloroplast. acetaldehyde:NADP+ oxidoreductase (EC 1.2.1.4, 1.2.1.5), no gene assigned. Imported from aragem model, gpr from Uniprot
- Malate ⇌ H2O, water + Fumarate in the chloroplast. (S)-malate hydro-lyase (fumarate-forming) (EC 4.2.1.2), encoded by A0A178U603. Imported from aragem model, gpr from Uniprot
- Quinone + Succinate → 2 H+, proton + Fumarate + Hydroquinone in the chloroplast. succinate:quinone oxidoreductase (EC 1.3.5.1), no gene assigned. Imported from aragem model, gpr from Uniprot
- Nicotinamide adenine dinucleotide + Malate → Nicotinamide adenine dinucleotide - reduced + CO2, carbon dioxide + Pyruvate in the chloroplast. (S)-malate:NAD+ oxidoreductase (decarboxylating) (EC 1.1.1.38, 1.1.1.39), no gene assigned. Imported from aragem model, gpr from Uniprot

Genes: EZV62_024303, lcl_VAHF01000011.1_prot_TXG51779.1_1621, EZV62_003771, lcl_VAHF01000005.1_prot_TXG61457.1_745, lcl_VAHF01000005.1_prot_TXG61979.1_1267, lcl_VAHF01000009.1_prot_TXG54993.1_1480, EZV62_025289, lcl_VAHF01000012.1_prot_TXG49414.1_948, EZV62_001468, EZV62_015955, lcl_VAHF01000001.1_prot_TXG72889.1_1468, lcl_VAHF01000007.1_prot_TXG58126.1_670, ALDH3I1, AT1G67280, A0A178U603, GRMZM2G060800_T02.CDS, GRMZM2G060800_T01.CDS, GRMZM2G412611_T01.CDS, Potri.010G183200, Potri.008G074100